reconB (resendislab/Modeling_Heterogeneity_Cancer_Metabolism_MICOM): Androgen and estrogen synthesis and metabolism
Organism: Homo sapiens
12 reactions and 5 genes.

reaction | equation | compartment | EC | gene rule | PMID
RE1635 | glutathionate(1-) + 17beta-estradiol-2,3-quinone <=> 2-hydroxy-17beta-estradiol-4-S-glutathione | mitochondrion | 2.5.1.18 | GSTK1 [HGNC:16906] or GSTZ1 [HGNC:4643] or MGST1 [HGNC:7061] | 9705753
RE1635 | glutathionate(1-) + 17beta-estradiol-2,3-quinone <=> 2-hydroxy-17beta-estradiol-4-S-glutathione | endoplasmic reticulum | 2.5.1.18 | MGST1 [HGNC:7061] or MGST2 [HGNC:7063] or MGST3 [HGNC:7064] | 9705753
RE1815 | glutathionate(1-) + estrone-2,3-quinone <=> 2-hydroxyestrone-1-S-glutathione | mitochondrion | 2.5.1.18 | GSTK1 [HGNC:16906] or GSTZ1 [HGNC:4643] or MGST1 [HGNC:7061] | 12119004, 9380738
RE1815 | glutathionate(1-) + estrone-2,3-quinone <=> 2-hydroxyestrone-1-S-glutathione | endoplasmic reticulum | 2.5.1.18 | MGST1 [HGNC:7061] or MGST2 [HGNC:7063] or MGST3 [HGNC:7064] | 12119004, 9380738
RE1816 | glutathionate(1-) + 17beta-estradiol-3,4-quinone <=> 4-hydroxy-17beta-estradiol-2-S-glutathione | mitochondrion | 2.5.1.18 | GSTK1 [HGNC:16906] or GSTZ1 [HGNC:4643] or MGST1 [HGNC:7061] | 12119004, 9380738
RE1816 | glutathionate(1-) + 17beta-estradiol-3,4-quinone <=> 4-hydroxy-17beta-estradiol-2-S-glutathione | endoplasmic reticulum | 2.5.1.18 | MGST1 [HGNC:7061] or MGST2 [HGNC:7063] or MGST3 [HGNC:7064] | 12119004, 9380738
RE1817 | glutathionate(1-) + estrone-3,4-quinone <=> 4-hydroxyestrone-2-S-glutathione | mitochondrion | 2.5.1.18 | GSTK1 [HGNC:16906] or GSTZ1 [HGNC:4643] or MGST1 [HGNC:7061] | 12119004, 9380738
RE1817 | glutathionate(1-) + estrone-3,4-quinone <=> 4-hydroxyestrone-2-S-glutathione | endoplasmic reticulum | 2.5.1.18 | MGST1 [HGNC:7061] or MGST2 [HGNC:7063] or MGST3 [HGNC:7064] | 12119004, 9380738
RE2318 | glutathionate(1-) + 17beta-estradiol-2,3-quinone <=> 2-hydroxy-17beta-estradiol-1-S-glutathione | mitochondrion | 2.5.1.18 | GSTK1 [HGNC:16906] or GSTZ1 [HGNC:4643] or MGST1 [HGNC:7061] | 9380738
RE2318 | glutathionate(1-) + 17beta-estradiol-2,3-quinone <=> 2-hydroxy-17beta-estradiol-1-S-glutathione | endoplasmic reticulum | 2.5.1.18 | MGST1 [HGNC:7061] or MGST2 [HGNC:7063] or MGST3 [HGNC:7064] | 9380738
RE2319 | glutathionate(1-) + estrone-2,3-quinone <=> 2-hydroxyestrone-4-S-glutathione | mitochondrion | 2.5.1.18 | GSTK1 [HGNC:16906] or GSTZ1 [HGNC:4643] or MGST1 [HGNC:7061] | 9380738
RE2319 | glutathionate(1-) + estrone-2,3-quinone <=> 2-hydroxyestrone-4-S-glutathione | endoplasmic reticulum | 2.5.1.18 | MGST1 [HGNC:7061] or MGST2 [HGNC:7063] or MGST3 [HGNC:7064] | 9380738